Metabolic pathways - Streptomyces sp. Mg1 (part 4 of 9)
KEGG pathway strm01100
Organism: Streptomyces sp. Mg1 (Prokaryotes > Bacteria > Actinomycetota > Streptomyces)
Genes are placed on KEGG's reference pathway by orthology. The organism may not use every step.

## Lysine degradation, bacteria, L-lysine => glutarate => succinate/acetyl-CoA (module M00957, partly present)
Step 4: 5-Oxopentanoate <=> Glutarate. 5-Oxopentanoate + NAD+ + H2O <=> Glutarate + NADH + H+ (R02401, EC 1.2.1.20). Catalysed by succinate-semialdehyde dehydrogenase / glutarate-semialdehyde dehydrogenase: gabD2, M444_29220.
Step 5: Glutarate + 2-Oxoglutarate <=> (S)-2-Hydroxyglutarate + Succinate. Reaction R12216. No gene is listed for this step.
Step 6: (S)-2-Hydroxyglutarate <=> 2-Oxoglutarate. (S)-2-Hydroxyglutarate + Quinone <=> 2-Oxoglutarate + Hydroquinone (R12217, EC 1.1.5.13). Catalysed by (S)-2-hydroxyglutarate dehydrogenase: M444_16840.
Step 7: From the product of step 4: Glutarate <=> Glutaryl-CoA. Reaction R13035. No gene is listed for this step.
Step 8: Glutaryl-CoA <=> Crotonoyl-CoA. Glutaryl-CoA + Electron-transferring flavoprotein <=> Crotonoyl-CoA + Reduced electron-transferring flavoprotein + CO2 (R02488, EC 1.3.8.6). Catalysed by glutaryl-CoA dehydrogenase: M444_09085.
Step 9: Crotonoyl-CoA <=> (S)-3-Hydroxybutanoyl-CoA. Reaction R03026 (M444_23995, M444_29270, M444_28005), as in step 26 of module M00087.
Step 10: (S)-3-Hydroxybutanoyl-CoA <=> Acetoacetyl-CoA. Reaction R01975 (M444_28005), as in step 27 of module M00087.
Step 11: Acetoacetyl-CoA <=> Acetyl-CoA. Reaction R00238 (M444_05950, M444_10275, M444_11805, M444_14490, M444_23665, M444_28000, M444_11690, M444_26475), as in step 28 of module M00087.

## Riboflavin biosynthesis, plants and bacteria, GTP => riboflavin/FMN/FAD (module M00125, partly present)
Step 1: GTP <=> 2,5-Diamino-6-(5-phospho-D-ribosylamino)pyrimidin-4(3H)-one. GTP + 4 H2O <=> Formate + 2,5-Diamino-6-(5-phospho-D-ribosylamino)pyrimidin-4(3H)-one + 2 Orthophosphate (R00425, EC 3.5.4.25). Catalysed by 3,4-dihydroxy 2-butanone 4-phosphate synthase / GTP cyclohydrolase II: M444_07365.
Step 2: 2,5-Diamino-6-(5-phospho-D-ribosylamino)pyrimidin-4(3H)-one <=> 5-Amino-6-(5'-phosphoribosylamino)uracil. 2,5-Diamino-6-(5-phospho-D-ribosylamino)pyrimidin-4(3H)-one + H2O <=> 5-Amino-6-(5'-phosphoribosylamino)uracil + Ammonia (R03459, EC 3.5.4.26). Catalysed by diaminohydroxyphosphoribosylaminopyrimidine deaminase / 5-amino-6-(5-phosphoribosylamino)uracil reductase: M444_07380.
Step 3: 5-Amino-6-(5'-phosphoribosylamino)uracil <=> 5-Amino-6-(5'-phospho-D-ribitylamino)uracil. 5-Amino-6-(5'-phospho-D-ribitylamino)uracil + NADP+ <=> 5-Amino-6-(5'-phosphoribosylamino)uracil + NADPH + H+ (R03458, EC 1.1.1.193). Catalysed by diaminohydroxyphosphoribosylaminopyrimidine deaminase / 5-amino-6-(5-phosphoribosylamino)uracil reductase: M444_07380.
Step 4: 5-Amino-6-(5'-phospho-D-ribitylamino)uracil <=> 5-Amino-6-(1-D-ribitylamino)uracil. Reaction R07280. No gene is listed for this step.
Step 5: New starting compound: D-Ribulose 5-phosphate <=> L-3,4-Dihydroxybutan-2-one 4-phosphate. D-Ribulose 5-phosphate <=> L-3,4-Dihydroxybutan-2-one 4-phosphate + Formate (R07281, EC 4.1.99.12). Catalysed by 3,4-dihydroxy 2-butanone 4-phosphate synthase / GTP cyclohydrolase II: M444_07365.
Step 6: 5-Amino-6-(1-D-ribitylamino)uracil + L-3,4-Dihydroxybutan-2-one 4-phosphate <=> 6,7-Dimethyl-8-(D-ribityl)lumazine. 5-Amino-6-(1-D-ribitylamino)uracil + L-3,4-Dihydroxybutan-2-one 4-phosphate <=> 6,7-Dimethyl-8-(D-ribityl)lumazine + 2 H2O + Orthophosphate (R04457, EC 2.5.1.78). Catalysed by 6,7-dimethyl-8-ribityllumazine synthase: M444_07360.
Step 7: 6,7-Dimethyl-8-(D-ribityl)lumazine <=> Riboflavin. 2 6,7-Dimethyl-8-(D-ribityl)lumazine <=> Riboflavin + 5-Amino-6-(1-D-ribitylamino)uracil (R00066, EC 2.5.1.9). Catalysed by riboflavin synthase: M444_07375.
Step 8: Riboflavin <=> FMN. ATP + Riboflavin <=> ADP + FMN (R00549, EC 2.7.1.26). Catalysed by riboflavin kinase / FMN adenylyltransferase: M444_25220.
Step 9: FMN <=> FAD. ATP + FMN <=> Diphosphate + FAD (R00161, EC 2.7.7.2). Catalysed by riboflavin kinase / FMN adenylyltransferase: M444_25220.

## Leucine degradation, leucine => acetoacetate + acetyl-CoA (module M00036, partly present)
Step 1: L-Leucine <=> 4-Methyl-2-oxopentanoate. L-Leucine + 2-Oxoglutarate <=> 4-Methyl-2-oxopentanoate + L-Glutamate (R01090, EC 2.6.1.42). Catalysed by branched-chain amino acid aminotransferase: M444_08070, M444_24355.
Step 2: 4-Methyl-2-oxopentanoate + Enzyme N6-(lipoyl)lysine => [Dihydrolipoyllysine-residue (2-methylpropanoyl)transferase] S-(3-methylbutanoyl)dihydrolipoyllysine. 4-Methyl-2-oxopentanoate + Thiamin diphosphate <=> 3-Methyl-1-hydroxybutyl-ThPP + CO2 (R07601, EC 1.2.4.4). Catalysed by 2-oxoisovalerate dehydrogenase E1 component subunit alpha: M444_18040, M444_18120; 2-oxoisovalerate dehydrogenase E1 component subunit beta: M444_18045, M444_18125. Then: 3-Methyl-1-hydroxybutyl-ThPP + Enzyme N6-(lipoyl)lysine <=> [Dihydrolipoyllysine-residue (2-methylpropanoyl)transferase] S-(3-methylbutanoyl)dihydrolipoyllysine + Thiamin diphosphate (R07602, EC 1.2.4.4). Catalysed by 2-oxoisovalerate dehydrogenase E1 component subunit alpha: M444_18040, M444_18120; 2-oxoisovalerate dehydrogenase E1 component subunit beta: M444_18045, M444_18125.
Step 3: [Dihydrolipoyllysine-residue (2-methylpropanoyl)transferase] S-(3-methylbutanoyl)dihydrolipoyllysine <=> 3-Methylbutanoyl-CoA + Enzyme N6-(dihydrolipoyl)lysine. 3-Methylbutanoyl-CoA + Enzyme N6-(dihydrolipoyl)lysine <=> CoA + [Dihydrolipoyllysine-residue (2-methylpropanoyl)transferase] S-(3-methylbutanoyl)dihydrolipoyllysine (R04097, EC 2.3.1.168). Catalysed by 2-oxoisovalerate dehydrogenase E2 component (dihydrolipoyl transacylase): M444_18050, M444_18130.
Step 4: Enzyme N6-(dihydrolipoyl)lysine <=> Enzyme N6-(lipoyl)lysine. Reaction R07618 (M444_03925, M444_11160), as in step 6 of module M00009.
Step 5: From the product of step 3: 3-Methylbutanoyl-CoA <=> 3-Methylcrotonyl-CoA. 3-Methylbutanoyl-CoA + FAD <=> 3-Methylcrotonyl-CoA + FADH2 (R04095, EC 1.3.8.7). Catalysed by acyl-CoA dehydrogenase: M444_04955, M444_08785, M444_26265, M444_28810.
Step 6: 3-Methylcrotonyl-CoA <=> 3-Methylglutaconyl-CoA. ATP + 3-Methylcrotonyl-CoA + HCO3- <=> ADP + Orthophosphate + 3-Methylglutaconyl-CoA (R04138, EC 6.4.1.4). Catalysed by 3-methylcrotonyl-CoA carboxylase alpha subunit: M444_13320; 3-methylcrotonyl-CoA carboxylase beta subunit: M444_13315.
Step 7: 3-Methylglutaconyl-CoA <=> (S)-3-Hydroxy-3-methylglutaryl-CoA. Reaction R02085. No gene is listed for this step.
Step 8: (S)-3-Hydroxy-3-methylglutaryl-CoA <=> Acetoacetate. (S)-3-Hydroxy-3-methylglutaryl-CoA <=> Acetyl-CoA + Acetoacetate (R01360, EC 4.1.3.4). Catalysed by hydroxymethylglutaryl-CoA lyase: M444_13325.

## Methionine biosynthesis, aspartate => homoserine => methionine (module M00017, partly present)
Step 1: L-Aspartate <=> 4-Phospho-L-aspartate. Reaction R00480 (M444_19005), as in step 1 of module M00016.
Step 2: 4-Phospho-L-aspartate <=> L-Aspartate 4-semialdehyde. Reaction R02291 (M444_12930, M444_19010), as in step 2 of module M00016.
Step 3: L-Aspartate 4-semialdehyde <=> L-Homoserine. Reaction R01773 (M444_23455), as in step 3 of module M00018. Alternatively: Reaction R01775 (M444_23455), as in step 3 of module M00018.
Step 4: L-Homoserine <=> O-Succinyl-L-homoserine. Reaction R01777. No gene is listed for this step.
Step 5: O-Succinyl-L-homoserine <=> L-Cystathionine. O-Succinyl-L-homoserine + L-Cysteine <=> L-Cystathionine + Succinate (R03260, EC 2.5.1.48). Catalysed by cystathionine gamma-synthase: M444_21730.
Step 6: From the product of step 3: L-Homoserine <=> O-Phospho-L-homoserine. Reaction R01771 (M444_23465), as in step 4 of module M00018.
Step 7: O-Phospho-L-homoserine <=> L-Cystathionine. Reaction R13363. No gene is listed for this step.
Step 8: L-Cystathionine <=> L-Homocysteine. Reaction R01286. No gene is listed for this step.
Step 9: L-Homocysteine <=> L-Methionine. 5-Methyltetrahydrofolate + L-Homocysteine <=> Tetrahydrofolate + L-Methionine (R00946, EC 2.1.1.13). Catalysed by 5-methyltetrahydrofolate--homocysteine methyltransferase: M444_08625, M444_36335. Alternatively: 5-Methyltetrahydropteroyltri-L-glutamate + L-Homocysteine <=> Tetrahydropteroyltri-L-glutamate + L-Methionine (R04405, EC 2.1.1.14). Catalysed by 5-methyltetrahydropteroyltriglutamate--homocysteine methyltransferase: M444_26980.

## Phenylacetate degradation, phenylaxetate => acetyl-CoA/succinyl-CoA (module M00878, partly present)
Step 1: Phenylacetic acid <=> Phenylacetyl-CoA. ATP + Phenylacetic acid + CoA <=> AMP + Diphosphate + Phenylacetyl-CoA (R02539, EC 6.2.1.30). Catalysed by phenylacetate-CoA ligase: M444_05980.
Step 2: Phenylacetyl-CoA <=> 2-(1,2-Epoxy-1,2-dihydrophenyl)acetyl-CoA. Phenylacetyl-CoA + Oxygen + NADPH + H+ <=> 2-(1,2-Epoxy-1,2-dihydrophenyl)acetyl-CoA + H2O + NADP+ (R09838, EC 1.14.13.149). Catalysed by ring-1,2-phenylacetyl-CoA epoxidase subunit PaaA: M444_18000; ring-1,2-phenylacetyl-CoA epoxidase subunit PaaB: paaB (M444_17995); ring-1,2-phenylacetyl-CoA epoxidase subunit PaaC: M444_17990; ring-1,2-phenylacetyl-CoA epoxidase subunit PaaD: M444_17985; ring-1,2-phenylacetyl-CoA epoxidase subunit PaaE: M444_17980.
Step 3: 2-(1,2-Epoxy-1,2-dihydrophenyl)acetyl-CoA <=> 2-Oxepin-2(3H)-ylideneacetyl-CoA (R09837, EC 5.3.3.18). Catalysed by 2-(1,2-epoxy-1,2-dihydrophenyl)acetyl-CoA isomerase: M444_15700, M444_22500.
Step 4: 2-Oxepin-2(3H)-ylideneacetyl-CoA <=> 3-Oxo-5,6-dehydrosuberyl-CoA semialdehyde. Reaction R09836. No gene is listed for this step.
Step 5: 3-Oxo-5,6-dehydrosuberyl-CoA semialdehyde <=> 3-Oxo-5,6-dehydrosuberyl-CoA. Reaction R09820. No gene is listed for this step.
Step 6: 3-Oxo-5,6-dehydrosuberyl-CoA <=> 5-Carboxy-2-pentenoyl-CoA. 3-Oxo-5,6-dehydrosuberyl-CoA + CoA <=> 5-Carboxy-2-pentenoyl-CoA + Acetyl-CoA (R09839, EC 2.3.1.223). Catalysed by 2-(1,2-epoxy-1,2-dihydrophenyl)acetyl-CoA isomerase: M444_15700, M444_22500.
Step 7: 5-Carboxy-2-pentenoyl-CoA <=> (3S)-3-Hydroxyadipyl-CoA. 5-Carboxy-2-pentenoyl-CoA + H2O <=> (3S)-3-Hydroxyadipyl-CoA (R06942, EC 4.2.1.17). Catalysed by enoyl-CoA hydratase: M444_23995, M444_29270; 3-hydroxyacyl-CoA dehydrogenase / enoyl-CoA hydratase / 3-hydroxybutyryl-CoA epimerase: M444_28005.
Step 8: (3S)-3-Hydroxyadipyl-CoA <=> 3-Oxoadipyl-CoA. (3S)-3-Hydroxyadipyl-CoA + NAD+ <=> 3-Oxoadipyl-CoA + NADH + H+ (R06941, EC 1.1.1.157, 1.1.1.35). Catalysed by 3-hydroxybutyryl-CoA dehydrogenase: M444_04510, M444_08335, M444_18025, M444_23590, M444_27590, M444_29225; 3-hydroxyacyl-CoA dehydrogenase / enoyl-CoA hydratase / 3-hydroxybutyryl-CoA epimerase: M444_28005.
Step 9: 3-Oxoadipyl-CoA <=> Succinyl-CoA. Succinyl-CoA + Acetyl-CoA <=> CoA + 3-Oxoadipyl-CoA (R00829, EC 2.3.1.16). Catalysed by acetyl-CoA acyltransferase: M444_10275, M444_11805, M444_11690, M444_26475.

## Shikimate pathway, phosphoenolpyruvate + erythrose-4P => chorismate (module M00022, partly present)
Step 1: Phosphoenolpyruvate + D-Erythrose 4-phosphate <=> 2-Dehydro-3-deoxy-D-arabino-heptonate 7-phosphate. Phosphoenolpyruvate + D-Erythrose 4-phosphate + H2O <=> 2-Dehydro-3-deoxy-D-arabino-heptonate 7-phosphate + Orthophosphate (R01826, EC 2.5.1.54). Catalysed by 3-deoxy-7-phosphoheptulonate synthase: M444_10840, M444_18430, M444_36465.
Step 2: 2-Dehydro-3-deoxy-D-arabino-heptonate 7-phosphate <=> 3-Dehydroquinate. 2-Dehydro-3-deoxy-D-arabino-heptonate 7-phosphate <=> 3-Dehydroquinate + Orthophosphate (R03083, EC 4.2.3.4). Catalysed by 3-dehydroquinate synthase: M444_07805.
Step 3: 3-Dehydroquinate <=> 3-Dehydroshikimate. 3-Dehydroquinate <=> 3-Dehydroshikimate + H2O (R03084, EC 4.2.1.10). Catalysed by 3-dehydroquinate dehydratase II: M444_07800.
Step 4: 3-Dehydroshikimate <=> Shikimate. Reaction R02413. No gene is listed for this step.
Step 5: Shikimate <=> Shikimate 3-phosphate. ATP + Shikimate <=> ADP + Shikimate 3-phosphate (R02412, EC 2.7.1.71). Catalysed by shikimate kinase: M444_07810, M444_18385.
Step 6: Shikimate 3-phosphate <=> 5-O-(1-Carboxyvinyl)-3-phosphoshikimate. Phosphoenolpyruvate + Shikimate 3-phosphate <=> Orthophosphate + 5-O-(1-Carboxyvinyl)-3-phosphoshikimate (R03460, EC 2.5.1.19). Catalysed by 3-phosphoshikimate 1-carboxyvinyltransferase: M444_18405, M444_22880.
Step 7: 5-O-(1-Carboxyvinyl)-3-phosphoshikimate <=> Chorismate. 5-O-(1-Carboxyvinyl)-3-phosphoshikimate <=> Chorismate + Orthophosphate (R01714, EC 4.2.3.5). Catalysed by chorismate synthase: M444_07815, M444_18390.

## Tryptophan biosynthesis, chorismate => tryptophan (module M00023, partly present)
Step 1: Chorismate <=> Anthranilate. Chorismate + Ammonia <=> Anthranilate + Pyruvate + H2O (R00985, EC 4.1.3.27). Catalysed by anthranilate synthase component I: M444_10470. Alternatively: Chorismate + L-Glutamine <=> Anthranilate + Pyruvate + L-Glutamate (R00986, EC 4.1.3.27). Catalysed by anthranilate synthase component I: M444_10470.
Step 2: Anthranilate <=> N-(5-Phospho-D-ribosyl)anthranilate. N-(5-Phospho-D-ribosyl)anthranilate + Diphosphate <=> Anthranilate + 5-Phospho-alpha-D-ribose 1-diphosphate (R01073, EC 2.4.2.18). Catalysed by anthranilate phosphoribosyltransferase: M444_10975.
Step 3: N-(5-Phospho-D-ribosyl)anthranilate <=> 1-(2-Carboxyphenylamino)-1-deoxy-D-ribulose 5-phosphate (R03509, EC 5.3.1.24). Catalysed by phosphoribosylanthranilate isomerase: M444_16190; phosphoribosyl isomerase A: M444_10495.
Step 4: 1-(2-Carboxyphenylamino)-1-deoxy-D-ribulose 5-phosphate <=> Indoleglycerol phosphate. 1-(2-Carboxyphenylamino)-1-deoxy-D-ribulose 5-phosphate <=> Indoleglycerol phosphate + CO2 + H2O (R03508, EC 4.1.1.48). Catalysed by indole-3-glycerol phosphate synthase: M444_10450.
Step 5: Indoleglycerol phosphate <=> L-Tryptophan. L-Serine + Indoleglycerol phosphate <=> L-Tryptophan + D-Glyceraldehyde 3-phosphate + H2O (R02722, EC 4.2.1.20). Catalysed by tryptophan synthase alpha chain: M444_10435; tryptophan synthase beta chain: M444_10440.

## De novo pyrimidine biosynthesis, glutamine (+ PRPP) => UMP (module M00051, partly present)
Step 1: L-Glutamine <=> Carbamoyl phosphate. Reaction R00575 (carB, M444_07750), as in step 2 of module M00978.
Step 2: Carbamoyl phosphate <=> N-Carbamoyl-L-aspartate. Carbamoyl phosphate + L-Aspartate <=> Orthophosphate + N-Carbamoyl-L-aspartate (R01397, EC 2.1.3.2). Catalysed by aspartate carbamoyltransferase catalytic subunit: M444_07765.
Step 3: N-Carbamoyl-L-aspartate <=> (S)-Dihydroorotate. (S)-Dihydroorotate + H2O <=> N-Carbamoyl-L-aspartate (R01993, EC 3.5.2.3). Catalysed by dihydroorotase: M444_07760, M444_37695.
Step 4: (S)-Dihydroorotate <=> Orotate. (S)-Dihydroorotate + Quinone <=> Orotate + Hydroquinone (R01868, EC 1.3.5.2). Catalysed by dihydroorotate dehydrogenase: M444_07740.
Step 5: Orotate + 5-Phospho-alpha-D-ribose 1-diphosphate <=> Orotidine 5'-phosphate. Orotidine 5'-phosphate + Diphosphate <=> Orotate + 5-Phospho-alpha-D-ribose 1-diphosphate (R01870, EC 2.4.2.10). Catalysed by orotate phosphoribosyltransferase: M444_18825.
Step 6: Orotidine 5'-phosphate <=> UMP. Orotidine 5'-phosphate <=> UMP + CO2 (R00965, EC 4.1.1.23). Catalysed by orotidine-5'-phosphate decarboxylase: M444_07735.

## NAD biosynthesis, tryptophan => quinolinate => NAD (module M00912, partly present)
Step 1: L-Tryptophan <=> L-Formylkynurenine. L-Tryptophan + Oxygen <=> L-Formylkynurenine (R00678, EC 1.13.11.11). Catalysed by tryptophan 2,3-dioxygenase: M444_18840, M444_37830.
Step 2: L-Formylkynurenine <=> L-Kynurenine. Reaction R01959. No gene is listed for this step.
Step 3: L-Kynurenine <=> 3-Hydroxy-L-kynurenine. Reaction R01960. No gene is listed for this step.
Step 4: 3-Hydroxy-L-kynurenine <=> 3-Hydroxyanthranilate. 3-Hydroxy-L-kynurenine + H2O <=> 3-Hydroxyanthranilate + L-Alanine (R02668, EC 3.7.1.3). Catalysed by kynureninase: M444_18845.
Step 5: 3-Hydroxyanthranilate <=> 2-Amino-3-carboxymuconate semialdehyde. Reaction R02665. No gene is listed for this step.
Step 6: 2-Amino-3-carboxymuconate semialdehyde <=> Quinolinate. Quinolinate + H2O <=> 2-Amino-3-carboxymuconate semialdehyde (R04293). Non-enzymatic.
Step 7: Quinolinate <=> Nicotinate D-ribonucleotide. Reaction R03348 (M444_19690), as in step 3 of module M00115.
Step 8: Nicotinate D-ribonucleotide <=> Deamino-NAD+. Reaction R03005 (M444_12610, M444_09170), as in step 4 of module M00115.
Step 9: Deamino-NAD+ <=> NAD+. Reaction R00189 (M444_31045), as in step 5 of module M00115. Alternatively: Reaction R00257 (M444_11480), as in step 5 of module M00115.

## Thiamine biosynthesis, prokaryotes, AIR (+ DXP/glycine) => TMP/TPP (module M00895, partly present)
Step 1: Sulfur-carrier protein <=> Adenylyl-[sulfur-carrier protein]. Reaction R07459. No gene is listed for this step.
Step 2: Adenylyl-[sulfur-carrier protein] <=> Thiocarboxy-[sulfur-carrier protein]. Reaction R07461. No gene is listed for this step.
Step 3: New starting compound: Glycine <=> Iminoglycine. Glycine + Oxygen <=> Iminoglycine + Hydrogen peroxide (R07463, EC 1.4.3.19). Catalysed by glycine oxidase: M444_10795.
Step 4: 1-Deoxy-D-xylulose 5-phosphate + Iminoglycine + Thiocarboxy-[sulfur-carrier protein] <=> 2-[(2R,5Z)-2-Carboxy-4-methylthiazol-5(2H)-ylidene]ethyl phosphate. 1-Deoxy-D-xylulose 5-phosphate + Iminoglycine + Thiocarboxy-[sulfur-carrier protein] <=> 2-[(2R,5Z)-2-Carboxy-4-methylthiazol-5(2H)-ylidene]ethyl phosphate + Sulfur-carrier protein + 2 H2O (R10247, EC 2.8.1.10). Catalysed by thiazole synthase: M444_10805.
Step 5: 2-[(2R,5Z)-2-Carboxy-4-methylthiazol-5(2H)-ylidene]ethyl phosphate <=> 2-(2-Carboxy-4-methylthiazol-5-yl)ethyl phosphate. Reaction R09977. No gene is listed for this step.
Step 6: New starting compound: Aminoimidazole ribotide <=> 4-Amino-2-methyl-5-(phosphooxymethyl)pyrimidine. Aminoimidazole ribotide + S-Adenosyl-L-methionine <=> 4-Amino-2-methyl-5-(phosphooxymethyl)pyrimidine + 5'-Deoxyadenosine + L-Methionine + Formate + CO (R03472, EC 4.1.99.17). Catalysed by phosphomethylpyrimidine synthase: M444_17570.
Step 7: 4-Amino-2-methyl-5-(phosphooxymethyl)pyrimidine <=> 4-Amino-5-hydroxymethyl-2-methylpyrimidine diphosphate. ATP + 4-Amino-2-methyl-5-(phosphooxymethyl)pyrimidine <=> ADP + 4-Amino-5-hydroxymethyl-2-methylpyrimidine diphosphate (R04509, EC 2.7.4.7). Catalysed by hydroxymethylpyrimidine/phosphomethylpyrimidine kinase: M444_24570.
Step 8: 4-Amino-5-hydroxymethyl-2-methylpyrimidine diphosphate + 2-(2-Carboxy-4-methylthiazol-5-yl)ethyl phosphate <=> Thiamin monophosphate. 4-Amino-5-hydroxymethyl-2-methylpyrimidine diphosphate + 2-(2-Carboxy-4-methylthiazol-5-yl)ethyl phosphate <=> Thiamin monophosphate + Diphosphate + CO2 (R10712, EC 2.5.1.3). Catalysed by thiamine-phosphate pyrophosphorylase: M444_10780.
Step 9: Thiamin monophosphate <=> Thiamin diphosphate. ATP + Thiamin monophosphate <=> ADP + Thiamin diphosphate (R00617, EC 2.7.4.16). Catalysed by thiamine-monophosphate kinase: M444_24565.

## Methylcitrate cycle (module M00982, partly present)
Step 1: Oxaloacetate + Propanoyl-CoA <=> 2-Methylcitrate. Reaction R00931. No gene is listed for this step.
Step 2: 2-Methylcitrate <=> 2-Methyl-trans-aconitate. Reaction R11263. No gene is listed for this step.
Step 3: 2-Methyl-trans-aconitate <=> (Z)-But-2-ene-1,2,3-tricarboxylate. Reaction R11264. No gene is listed for this step.
Step 4: (Z)-But-2-ene-1,2,3-tricarboxylate <=> (2S,3R)-3-Hydroxybutane-1,2,3-tricarboxylate. (2S,3R)-3-Hydroxybutane-1,2,3-tricarboxylate <=> (Z)-But-2-ene-1,2,3-tricarboxylate + H2O (R04425, EC 4.2.1.99). Catalysed by aconitate hydratase A / 2-methylisocitrate dehydratase: acnA.
Step 5: (2S,3R)-3-Hydroxybutane-1,2,3-tricarboxylate <=> Succinate. (2S,3R)-3-Hydroxybutane-1,2,3-tricarboxylate <=> Pyruvate + Succinate (R00409, EC 4.1.3.30). Catalysed by isocitrate/methylisocitrate lyase: M444_29235.
Step 6: Succinate <=> Fumarate. Reaction R02164 (M444_21375, sdhA, M444_21370, M444_22290, M444_29535, M444_21385, M444_29525, M444_21380), as in step 8 of module M00009.
Step 7: Fumarate <=> (S)-Malate. Reaction R01082 (M444_22150, aspA), as in step 9 of module M00009.
Step 8: (S)-Malate <=> Oxaloacetate. Reaction R00342 (M444_21260), as in step 10 of module M00009.

## Pyrimidine degradation, uracil => beta-alanine, thymine => 3-aminoisobutanoate (module M00046, partly present)
Step 1: Uracil <=> 5,6-Dihydrouracil. Reaction R00978 or R00977. No gene is listed for this step.
Step 2: 5,6-Dihydrouracil <=> 3-Ureidopropionate. 5,6-Dihydrouracil + H2O <=> 3-Ureidopropionate (R02269, EC 3.5.2.2). Catalysed by dihydropyrimidinase: M444_27455.
Step 3: 3-Ureidopropionate <=> beta-Alanine. 3-Ureidopropionate + H2O <=> beta-Alanine + CO2 + Ammonia (R00905, EC 3.5.1.6). Catalysed by beta-ureidopropionase: M444_27445; beta-ureidopropionase / N-carbamoyl-L-amino-acid hydrolase: M444_14455.
Step 4: New starting compound: Thymine <=> (R)-5,6-Dihydrothymine. Reaction R01415 or R11026. No gene is listed for this step.
Step 5: (R)-5,6-Dihydrothymine <=> (R)-3-Ureidoisobutyrate. (R)-5,6-Dihydrothymine + H2O <=> (R)-3-Ureidoisobutyrate (R03055, EC 3.5.2.2). Catalysed by dihydropyrimidinase: M444_27455.
Step 6: (R)-3-Ureidoisobutyrate <=> (R)-3-Amino-2-methylpropanoate. (R)-3-Ureidoisobutyrate + H2O <=> (R)-3-Amino-2-methylpropanoate + CO2 + Ammonia (R04666, EC 3.5.1.6). Catalysed by beta-ureidopropionase: M444_27445; beta-ureidopropionase / N-carbamoyl-L-amino-acid hydrolase: M444_14455.

## Tyrosine degradation, tyrosine => homogentisate (module M00044, partly present)
Step 1: L-Tyrosine <=> 3-(4-Hydroxyphenyl)pyruvate. L-Tyrosine + 2-Oxoglutarate <=> 3-(4-Hydroxyphenyl)pyruvate + L-Glutamate (R00734, EC 2.6.1.1, 2.6.1.9). Catalysed by aspartate aminotransferase: M444_20605; aspartate aminotransferase: M444_28790; histidinol-phosphate aminotransferase: M444_09670, M444_10515, M444_17545.
Step 2: 3-(4-Hydroxyphenyl)pyruvate <=> Homogentisate. 3-(4-Hydroxyphenyl)pyruvate + Oxygen <=> Homogentisate + CO2 (R02521, EC 1.13.11.27). Catalysed by 4-hydroxyphenylpyruvate dioxygenase: M444_13875.
Step 3: Homogentisate <=> 4-Maleylacetoacetate. Homogentisate + Oxygen <=> 4-Maleylacetoacetate (R02519, EC 1.13.11.5). Catalysed by homogentisate 1,2-dioxygenase: M444_08905.
Step 4: 4-Maleylacetoacetate <=> 4-Fumarylacetoacetate. Reaction R03181. No gene is listed for this step.
Step 5: 4-Fumarylacetoacetate <=> Acetoacetate + Fumarate. Acetoacetate + Fumarate <=> 4-Fumarylacetoacetate + H2O (R01364, EC 3.7.1.2). Catalysed by fumarylacetoacetase: M444_20380.

## Trehalose biosynthesis, D-glucose-1P => trehalose (module M00565, partly present)
Step 1: D-Glucose 1-phosphate <=> ADP-glucose. Reaction R00948. No gene is listed for this step.
Step 2: ADP-glucose <=> Amylose. Reaction R02421. No gene is listed for this step.
Step 3: Amylose <=> Starch (R02110, EC 2.4.1.18). Catalysed by 1,4-alpha-glucan branching enzyme: M444_23845.
Step 4: Starch <=> Maltodextrin. Starch + n H2O <=> (n+1) Maltodextrin (R11261, EC 3.2.1.68). Catalysed by isoamylase: M444_07585, M444_23970, M444_26690.
Step 5: Maltodextrin <=> 1-alpha-D-[(1->4)-alpha-D-Glucosyl](n-1)-alpha-D-glucopyranoside (R01824, EC 5.4.99.15). Catalysed by (1->4)-alpha-D-glucan 1-alpha-D-glucosylmutase: M444_26685.
Step 6: 1-alpha-D-[(1->4)-alpha-D-Glucosyl](n-1)-alpha-D-glucopyranoside <=> alpha,alpha-Trehalose. 1-alpha-D-[(1->4)-alpha-D-Glucosyl](n-1)-alpha-D-glucopyranoside + H2O <=> alpha,alpha-Trehalose + Maltodextrin (R11256, EC 3.2.1.141). Catalysed by maltooligosyltrehalose trehalohydrolase: M444_26670.

## Fatty acid biosynthesis, initiation (module M00082, partly present)
Step 1: Acetyl-CoA <=> Malonyl-CoA. ATP + Acetyl-CoA + HCO3- <=> ADP + Orthophosphate + Malonyl-CoA (R00742, EC 6.4.1.2). Catalysed by acetyl-CoA/propionyl-CoA/long-chain acyl-CoA carboxylase, biotin carboxylase, biotin carboxyl carrier protein: M444_21640.
Step 2: Malonyl-CoA <=> Malonyl-[acyl-carrier protein]. Malonyl-CoA + Acyl-carrier protein <=> CoA + Malonyl-[acyl-carrier protein] (R01626, EC 2.3.1.39). Catalysed by [acyl-carrier-protein] S-malonyltransferase: lnyI (M444_04805), M444_12030.
Step 3: From the substrate of step 1: Acetyl-CoA <=> Acetyl-[acyl-carrier protein]. Reaction R01624. No gene is listed for this step.
Step 4: Acetyl-[acyl-carrier protein] + Malonyl-[acyl-carrier protein] <=> Acetoacetyl-[acp]. Acetyl-[acyl-carrier protein] + Malonyl-[acyl-carrier protein] <=> Acetoacetyl-[acp] + CO2 + Acyl-carrier protein (R04355, EC 2.3.1.179). Catalysed by 3-oxoacyl-[acyl-carrier-protein] synthase II: M444_12045, M444_33475, M444_37735.
- Alternative to steps 3-4: Acetyl-CoA + Malonyl-[acyl-carrier protein] <=> Acetoacetyl-[acp]. Acetyl-CoA + Malonyl-[acyl-carrier protein] <=> Acetoacetyl-[acp] + CoA + CO2 (R10707, EC 2.3.1.180). Catalysed by 3-oxoacyl-[acyl-carrier-protein] synthase III: M444_02670, M444_12035, M444_27785.

## Semi-phosphorylative Entner-Doudoroff pathway, gluconate => glycerate-3P (module M00308, partly present)
Step 1: D-Gluconic acid <=> 2-Dehydro-3-deoxy-D-gluconate. Reaction R01538. No gene is listed for this step.
Step 2: 2-Dehydro-3-deoxy-D-gluconate <=> 2-Dehydro-3-deoxy-6-phospho-D-gluconate. ATP + 2-Dehydro-3-deoxy-D-gluconate <=> ADP + 2-Dehydro-3-deoxy-6-phospho-D-gluconate (R01541, EC 2.7.1.45). Catalysed by 2-dehydro-3-deoxygluconokinase: M444_30815, M444_35700.
Step 3: 2-Dehydro-3-deoxy-6-phospho-D-gluconate <=> D-Glyceraldehyde 3-phosphate + Pyruvate (R05605, EC 4.1.2.14). Catalysed by 2-dehydro-3-deoxyphosphogluconate aldolase / (4S)-4-hydroxy-2-oxoglutarate aldolase: M444_30810, M444_35695.
Step 4: D-Glyceraldehyde 3-phosphate <=> 3-Phospho-D-glyceroyl phosphate. Reaction R01061 (M444_09925, M444_27830, M444_32480), as in step 6 of module M00001.
Step 5: 3-Phospho-D-glyceroyl phosphate <=> 3-Phospho-D-glycerate. Reaction R01512 (pgk), as in step 7 of module M00001.

## Bacilysin biosynthesis, prephenate => bacilysin (module M00787, partly present)
Step 1: Prephenate <=> 3-[(4R)-4-Hydroxycyclohexa-1,5-dien-1-yl]-2-oxopropanoate. Prephenate <=> 3-[(4R)-4-Hydroxycyclohexa-1,5-dien-1-yl]-2-oxopropanoate + CO2 (R10934, EC 4.1.1.100). Catalysed by prephenate decarboxylase: M444_35590.
Step 2: 3-[(4R)-4-Hydroxycyclohexa-1,5-dien-1-yl]-2-oxopropanoate <=> 3-[(1E,4R)-4-Hydroxycyclohex-2-en-1-ylidene]-2-oxopropanoate (R11065, EC 5.3.3.19). Catalysed by 3-[(4R)-4-hydroxycyclohexa-1,5-dien-1-yl]-2-oxopropanoate isomerase: M444_35585.
Step 3: 3-[(1E,4R)-4-Hydroxycyclohex-2-en-1-ylidene]-2-oxopropanoate <=> (3E)-3-[(1R,5R,6S)-5-Hydroxy-7-oxabicyclo[4.1.0]heptan-2-ylidene]-2-oxopropanoate. Reaction R11066. No gene is listed for this step.
Step 4: (3E)-3-[(1R,5R,6S)-5-Hydroxy-7-oxabicyclo[4.1.0]heptan-2-ylidene]-2-oxopropanoate <=> 3-[(1R,2S,5R,6S)-5-Hydroxy-7-oxabicyclo[4.1.0]heptan-2-yl]-2-oxopropanoate. (3E)-3-[(1R,5R,6S)-5-Hydroxy-7-oxabicyclo[4.1.0]heptan-2-ylidene]-2-oxopropanoate + NADH + H+ <=> 3-[(1R,2S,5R,6S)-5-Hydroxy-7-oxabicyclo[4.1.0]heptan-2-yl]-2-oxopropanoate + NAD+ (R11067). Catalysed by bacilysin biosynthesis oxidoreductase BacG: M444_35580.
Step 5: 3-[(1R,2S,5R,6S)-5-Hydroxy-7-oxabicyclo[4.1.0]heptan-2-yl]-2-oxopropanoate <=> L-Dihydroanticapsin. Reaction R11068. No gene is listed for this step.
Step 6: L-Dihydroanticapsin <=> L-Anticapsin. L-Dihydroanticapsin + NAD+ <=> L-Anticapsin + NADH + H+ (R10917, EC 1.1.1.385). Catalysed by dihydroanticapsin dehydrogenase: M444_35575.
Step 7: L-Anticapsin <=> Bacilysin. Reaction R11064. No gene is listed for this step.

## Molybdenum cofactor biosynthesis, GTP => molybdenum cofactor (module M00880, partly present)
Step 1: GTP <=> (8S)-3',8-Cyclo-7,8-dihydroguanosine 5'-triphosphate. GTP + S-Adenosyl-L-methionine + Reduced acceptor <=> (8S)-3',8-Cyclo-7,8-dihydroguanosine 5'-triphosphate + 5'-Deoxyadenosine + L-Methionine + Acceptor (R09394, EC 4.1.99.22). Catalysed by GTP 3',8-cyclase: M444_09485.
Step 2: (8S)-3',8-Cyclo-7,8-dihydroguanosine 5'-triphosphate <=> Precursor Z. (8S)-3',8-Cyclo-7,8-dihydroguanosine 5'-triphosphate + H2O <=> Precursor Z + Diphosphate (R11372, EC 4.6.1.17). Catalysed by cyclic pyranopterin monophosphate synthase: M444_14960.
Step 3: Precursor Z <=> Molybdopterin. Precursor Z + 2 Thiocarboxy-[sulfur-carrier protein] <=> Molybdopterin + 2 Sulfur-carrier protein (R09395, EC 2.8.1.12). Catalysed by molybdopterin synthase catalytic subunit: M444_22805.
Step 4: Molybdopterin <=> Adenylated molybdopterin. Reaction R09726. No gene is listed for this step.
Step 5: Adenylated molybdopterin <=> Molybdoenzyme molybdenum cofactor. Adenylated molybdopterin + Molybdate <=> Molybdoenzyme molybdenum cofactor + AMP + H2O (R09735, EC 2.10.1.1). Catalysed by molybdopterin molybdotransferase: M444_14965.

## Ergothioneine biosynthesis, bacteria, histidine => ergothioneine (module M01062, partly present)
Step 1: L-Glutamate + L-Cysteine <=> gamma-L-Glutamyl-L-cysteine. Reaction R00894 (M444_29590, M444_02950, M444_04985, M444_12140, M444_32875, M444_32920), as in step 1 of module M00118.
Step 2: New starting compound: L-Histidine <=> Hercynine. L-Histidine + 3 S-Adenosyl-L-methionine + H+ <=> Hercynine + 3 S-Adenosyl-L-homocysteine (R01169, EC 2.1.1.44). Catalysed by L-histidine Nalpha-methyltransferase: M444_29575.
Step 3: gamma-L-Glutamyl-L-cysteine + Hercynine <=> gamma-L-Glutamyl-S-(hercyn-2-yl)-L-cysteine S-oxide. Hercynine + gamma-L-Glutamyl-L-cysteine + Oxygen <=> gamma-L-Glutamyl-S-(hercyn-2-yl)-L-cysteine S-oxide + H2O (R11013, EC 1.14.99.50). Catalysed by gamma-glutamyl hercynylcysteine S-oxide synthase: M444_29585.
Step 4: gamma-L-Glutamyl-S-(hercyn-2-yl)-L-cysteine S-oxide <=> S-(Hercyn-2-yl)-L-cysteine S-oxide. gamma-L-Glutamyl-S-(hercyn-2-yl)-L-cysteine S-oxide + H2O <=> S-(Hercyn-2-yl)-L-cysteine S-oxide + L-Glutamate (R11021, EC 3.5.1.118). Catalysed by gamma-glutamyl hercynylcysteine S-oxide hydrolase: M444_29580.
Step 5: S-(Hercyn-2-yl)-L-cysteine S-oxide <=> Ergothioneine. Reaction R11023. No gene is listed for this step.

## Phenylalanine biosynthesis, chorismate => phenylpyruvate => phenylalanine (module M00024, partly present)
Step 1: Chorismate <=> Prephenate (R01715, EC 5.4.99.5). Catalysed by chorismate mutase: M444_10215; chorismate mutase: M444_21085.
Step 2: Prephenate <=> Phenylpyruvate. Prephenate <=> Phenylpyruvate + H2O + CO2 (R01373, EC 4.2.1.51). Catalysed by prephenate dehydratase: M444_17440.
Step 3: Phenylpyruvate <=> L-Phenylalanine. L-Phenylalanine + 2-Oxoglutarate <=> Phenylpyruvate + L-Glutamate (R00694, EC 2.6.1.1, 2.6.1.9). Catalysed by aspartate aminotransferase: M444_20605; aspartate aminotransferase: M444_28790; histidinol-phosphate aminotransferase: M444_09670, M444_10515, M444_17545.
